AGORA2 Streptococcus pneumoniae GA41410: Methionine and cysteine metabolism
Organism: Streptococcus pneumoniae GA41410
18 reactions and 20 genes.

1. Methyltransferase, EC 2.1.1.-
   5 Methyltetrahydropteroyltri L glutamate + S-Adenosyl-L-homocysteine + H+ ⇌ S-Adenosyl-L-methionine + Tetrahydropteroyltri L glutamate  (cytosol)
   Genes: SPAR70_RS06950

2. Adenosylhomocysteinase, EC 3.3.1.1
   S-Adenosyl-L-homocysteine + H2O ⇌ Adenosine + L-homocysteine  (cytosol)

3. Cystathionine Beta-Synthase, EC 4.2.1.22
   L-homocysteine + L-serine → L-cystathionine + H2O  (cytosol)
   Genes: 760811.3.2464_5.peg

4. cystathionine b-lyase, EC 4.4.1.8
   L-cystathionine + H2O → L-homocysteine + Ammonium + Pyruvate  (cytosol)
   Genes: 760811.3.1533_18.peg or 760811.3.639_18.peg

5. 5 methyltetrahydropteroyltriglutamate homocysteine S methyltransferase, EC 2.1.1.14
   5 Methyltetrahydropteroyltri L glutamate + L-homocysteine → L-methionine + Tetrahydropteroyltri L glutamate  (cytosol)
   Genes: 760811.3.549_18.peg

6. Methionine Adenosyltransferase, EC 2.5.1.6
   ATP + H2O + L-methionine → S-Adenosyl-L-methionine + phosphate + Diphosphate  (cytosol)
   Genes: SPAR70_RS07735

7. L-methionine-S-oxide reductase, reversible, EC 1.8.4.13, 1.8.4.14
   L-Methionine Sulfoxide + Reduced thioredoxin ⇌ H2O + L-methionine + Oxidized thioredoxin  (cytosol)
   Genes: SPAR70_RS10635 or SPAR70_RS07265

8. O-succinylhomoserine lyase reversible, EC 4.2.99.9
   L-cysteine + O-Succinyl-L-homoserine ⇌ L-cystathionine + H+ + Succinate  (cytosol)
   Genes: SPAR70_RS11365

9. O-succinylhomoserine lyase (elimination), reversible, EC 4.2.99.9
   H2O + O-Succinyl-L-homoserine ⇌ 2-Oxobutanoate + H+ + Ammonium + Succinate  (cytosol)
   Genes: SPAR70_RS11365

10. S-adenosylhomocysteine nucleosidase reversible, EC 3.2.2.9
   S-Adenosyl-L-homocysteine + H2O ⇌ Adenine + S-Ribosyl-L-homocysteine  (cytosol)
   Genes: SPAR70_RS08845 and SPAR70_RS08845

11. S-ribosylhomocysteine cleavage enzyme, EC 4.4.1.21
   S-Ribosyl-L-homocysteine → 4,5-dihydroxy-2,3-pentanedione + L-homocysteine  (cytosol)
   Genes: SPAR70_RS05740

12. homoserine O-succinyltransferase, EC 2.3.1.46
   L-homoserine + Succinyl-CoA → CoA + O-Succinyl-L-homoserine  (cytosol)
   Genes: 760811.3.1589.peg

13. Serine acetyltransferase (EC 2.3.1.30)
   Acetyl-CoA + L-serine → O-Acetyl-L-serine + CoA  (cytosol)
   Genes: 760811.3.2304_3.peg or 760811.3.552_1.peg

14. cysteine synthase, EC 2.5.1.47
   O-Acetyl-L-serine + Hydrogen sulfide → Acetate + L-cysteine + H+  (cytosol)
   Genes: 760811.3.2464_5.peg

15. Cysteine Desulfhydrase, EC 4.4.1.1
   L-cysteine + H2O → Hydrogen sulfide + Ammonium + Pyruvate  (cytosol)
   Genes: SPAR70_RS07325

16. O-acetylhomoserine (thiol)-lyase, EC 2.5.1.49
   O-Acetyl-L-homoserine + Hydrogen sulfide → Acetate + H+ + L-homocysteine  (cytosol)
   Genes: 760811.3.1221.peg or 760811.3.1222.peg

17. O-Acetyl-L-homoserine succinate-lyase (adding cysteine), EC 2.5.1.48
   O-Acetyl-L-homoserine + L-cysteine → Acetate + L-cystathionine + H+  (cytosol)
   Genes: 760811.3.1534.peg

18. L-Serine Ammonia-Lyase Ec:4.3.1.17
   L-serine → Ammonium + Pyruvate  (cytosol)
   Genes: SPAR70_RS05185 and SPAR70_RS05190

Genes: SPAR70_RS06950, SPAR70_RS08845, 760811.3.1221.peg, 760811.3.1222.peg, SPAR70_RS07325, 760811.3.2464_5.peg, 760811.3.1533_18.peg, 760811.3.639_18.peg, 760811.3.1589.peg, SPAR70_RS07735, 760811.3.1534.peg, SPAR70_RS10635, SPAR70_RS07265, 760811.3.549_18.peg, SPAR70_RS05740, 760811.3.2304_3.peg, 760811.3.552_1.peg, SPAR70_RS11365, SPAR70_RS05185, SPAR70_RS05190